Pyrimidine metabolism in Acetivibrio thermocellus ATCC 27405
Subsystem of Clostridium_thermocellum_ATCC_27405_SEED_model (yw595/SEED), a genome-scale metabolic model of Acetivibrio thermocellus ATCC 27405. It holds 39 reactions and 35 genes.
The model file names no subsystems; reactions are grouped by the subsystem or pathway that their identifiers have in BiGG, VMH, KEGG or MetaCyc, so a group may be only a fragment of its pathway.

1. Cytidine:orthophosphate alpha-D-ribosyltransferase, EC 2.4.2.2
   Phosphate + H+ + Cytidine <=> Cytosine + Ribose 1-phosphate  (cytosol)
   Genes: peg.2062

2. Uridine:orthophosphate ribosyltransferase, EC 2.4.2.3
   Phosphate + H+ + Uridine <=> Uracil + Ribose 1-phosphate  (cytosol)
   Genes: peg.2062

3. UMP:pyrophosphate phosphoribosyltransferase, EC 2.4.2.9
   PPi + UMP <=> Uracil + PRPP  (cytosol)
   Genes: peg.438

4. Uracil hydro-lyase (adding D-ribose 5-phosphate), EC 4.2.1.70
   Uracil + ribose-5-phosphate <=> H2O + Pseudouridine 5'-phosphate  (cytosol)
   Genes: peg.119 and peg.1603 and peg.171 and peg.1732 and peg.2818 and peg.3417

5. deoxyuridine:orthophosphate 2-deoxy-D-ribosyltransferase, EC 2.4.2.1
   Phosphate + H+ + Deoxyuridine <=> Uracil + deoxyribose-1-phosphate  (cytosol)
   Genes: (peg.3320) or (peg.480) or (peg.2062)

6. Orotidine-5'-phosphate:pyrophosphate phosphoribosyltransferase, EC 2.4.2.10
   PPi + Orotidylic acid <=> PRPP + Orotate  (cytosol)
   Genes: AUTOCOMPLETION

7. (S)-Dihydroorotate:oxygen oxidoreductase, EC 1.3.3.1
   O2 + S-Dihydroorotate <=> H2O2 + Orotate  (cytosol)
   Genes: peg.430 and peg.431

8. dCMP aminohydrolase, EC 3.5.4.12
   H2O + H+ + dCMP <=> NH3 + dUMP  (cytosol)
   Genes: peg.2661

9. 5,10-Methylenetetrahydrofolate:dUMP C-methyltransferase, EC 2.1.1.45
   5-10-Methylenetetrahydrofolate + dUMP <=> dTMP + Dihydrofolate  (cytosol)
   Genes: peg.508

10. ATP:dTMP phosphotransferase, EC 2.7.4.9
   ATP + dTMP <=> ADP + dTDP  (cytosol)
   Genes: peg.2398

11. ATP:nucleoside-diphosphate phosphatransferase, EC 2.7.4.6
   ATP + dTDP <=> ADP + TTP  (cytosol)
   Genes: peg.2915

12. dUTP nucleotidohydrolase, EC 3.6.1.23
   H2O + dUTP <=> PPi + dUMP  (cytosol)
   Genes: (peg.244) or (peg.2720)

13. ATP:CMP phosphotransferase, EC 2.7.4.14, 2.7.4.25
   ATP + CMP <=> ADP + CDP  (cytosol)
   Genes: peg.1933

14. ATP:nucleoside-diphosphate phosphatransferase, EC 2.7.4.6
   ATP + CDP <=> ADP + CTP  (cytosol)
   Genes: peg.2915

15. UTP:ammonia ligase(ADP-forming), EC 6.3.4.2
   ATP + NH3 + UTP <=> ADP + Phosphate + CTP + 2 H+  (cytosol)
   Genes: peg.744

16. UTP:ammonia ligase(ADP-forming), EC 6.3.4.2
   H2O + ATP + L-Glutamine + UTP <=> ADP + Phosphate + L-Glutamate + CTP + 2 H+  (cytosol)
   Genes: peg.744

17. Carbon-dioxide:L-glutamine amido-ligase (ADP-forming,, EC 6.3.5.5
   H2O + 2 ATP + L-Glutamine + H2CO3 <=> 2 ADP + Phosphate + L-Glutamate + H+ + Carbamoylphosphate  (cytosol)
   Genes: (peg.432 and peg.433) or (peg.921 and peg.922)

18. Carbamoyl-phosphate:L-aspartate carbamoyltransferase, EC 2.1.3.2
   L-Aspartate + Carbamoylphosphate <=> Phosphate + 2 H+ + N-Carbamoyl-L-aspartate  (cytosol)
   Genes: peg.436

19. (S)-Dihydroorotate amidohydrolase, EC 3.5.2.3
   H2O + S-Dihydroorotate <=> H+ + N-Carbamoyl-L-aspartate  (cytosol)
   Genes: peg.435

20. Ribonucleotide reductase: CTP, EC 1.17.4.2
   CTP + trdrd <=> H2O + dCTP + trdox  (cytosol)
   Genes: peg.1801

21. ATP:nucleoside-diphosphate phosphatransferase, EC 2.7.4.6
   ATP + dCDP <=> ADP + dCTP  (cytosol)
   Genes: peg.2915

22. dCTP aminohydrolase, EC 3.5.4.13
   H2O + H+ + dCTP <=> NH3 + dUTP  (cytosol)
   Genes: peg.2902

23. ATP:nucleoside-diphosphate phosphatransferase, EC 2.7.4.6
   ATP + dUDP <=> ADP + dUTP  (cytosol)
   Genes: peg.2915

24. Ribonucleotide reductase: UTP, EC 1.17.4.2
   UTP + trdrd <=> H2O + dUTP + trdox  (cytosol)
   Genes: peg.1801

25. TRDR, EC 1.8.1.9
   NADPH + H+ + trdox <=> NADP + trdrd  (cytosol)
   Genes: peg.100 and peg.99

26. CTP aminohydrolase, EC 3.5.4.13
   H2O + CTP + H+ <=> NH3 + UTP  (cytosol)
   Genes: peg.2902

27. Uridine triphosphate pyrophosphohydrolase, EC 3.6.1.8
   H2O + UTP <=> PPi + UMP  (cytosol)
   Genes: peg.2720

28. ATP:uridine 5'-phosphotransferase, EC 2.7.1.48
   ATP + Uridine <=> ADP + UMP  (cytosol)
   Genes: peg.2092

29. ITP:uridine 5'-phosphotransferase, EC 2.7.1.48
   ITP + Uridine <=> IDP + UMP  (cytosol)
   Genes: peg.2092

30. ITP:cytidine 5'-phosphotransferase, EC 2.7.1.48
   ITP + Cytidine <=> CMP + IDP  (cytosol)
   Genes: peg.1933

31. Orotidine-5'-phosphate carboxy-lyase, EC 4.1.1.23
   H+ + Orotidylic acid <=> CO2 + UMP  (cytosol)
   Genes: peg.434

32. GTP:uridine 5'-phosphotransferase, EC 2.7.1.48
   GTP + Uridine <=> GDP + UMP  (cytosol)
   Genes: peg.2092

33. UTP:cytidine 5'-phosphotransferase, EC 2.7.1.48
   UTP + Cytidine <=> UDP + CMP  (cytosol)
   Genes: peg.2092

34. ATP:nucleoside-diphosphate phosphatransferase, EC 2.7.4.6
   ATP + UDP <=> ADP + UTP  (cytosol)
   Genes: peg.2915

35. GTP:cytidine 5'-phosphotransferase, EC 2.7.1.48
   GTP + Cytidine <=> GDP + CMP  (cytosol)
   Genes: peg.2092

36. Deoxycytidine aminohydrolase, EC 3.5.4.5
   H2O + H+ + Deoxycytidine <=> NH3 + Deoxyuridine  (cytosol)
   Genes: peg.1294 and peg.3313

37. Cytidine aminohydrolase, EC 3.5.4.5
   H2O + H+ + Cytidine <=> NH3 + Uridine  (cytosol)
   Genes: peg.1294 and peg.3313

38. ATP:CMP phosphotransferase, EC 2.7.4.14, 2.7.4.25
   ATP + dCMP <=> ADP + dCDP  (cytosol)
   Genes: peg.1933

39. ATP:cytidine 5'-phosphotransferase, EC 2.7.1.48
   ATP + Cytidine <=> ADP + CMP  (cytosol)
   Genes: peg.2092

Genes: peg.2062, peg.2661, peg.2398, peg.1933, peg.2092, peg.2915, peg.508, peg.2720, peg.244, peg.435, peg.1294, peg.3313, peg.100, peg.99, peg.2902, peg.744, peg.436, peg.438, peg.434, peg.1801, peg.119, peg.1603, peg.171, peg.1732, peg.2818, peg.3417, peg.430, peg.431, peg.432, peg.433, peg.921, peg.922, peg.3320, peg.480, AUTOCOMPLETION